AGORA2 Staphylococcus aureus M1244: Phenylalanine metabolism
Organism: Staphylococcus aureus M1244
11 reactions and 11 genes.

1. 3-deoxy-D-arabino-heptulosonate 7-phosphate synthetase, EC 4.1.2.15
   D-Erythrose 4-phosphate + H2O + Phosphoenolpyruvate => 2-Dehydro-3-deoxy-D-arabino-heptonate 7-phosphate + phosphate  (cytosol)
   Genes: unknown genes and WWE_RS17375

2. 3-dehydroquinate synthase, EC 4.2.3.4
   2-Dehydro-3-deoxy-D-arabino-heptonate 7-phosphate => 3-Dehydroquinate + phosphate  (cytosol)
   Genes: WWE_RS16095

3. 3-dehydroquinate dehydratase, irreversible, EC 4.2.1.10
   3-Dehydroquinate => 3-Dehydroshikimate + H2O  (cytosol)
   Genes: WWE_RS12585

4. shikimate dehydrogenase, EC 1.1.1.25
   3-Dehydroshikimate + H+ + NADPH <=> NADP+ + Shikimate  (cytosol)
   Genes: WWE_RS16730

5. shikimate kinase, EC 2.7.1.71
   ATP + Shikimate => ADP + H+ + Shikimate 5-phosphate  (cytosol)
   Genes: 1169270.3.1569_1.peg

6. 3-phosphoshikimate 1-carboxyvinyltransferase, EC 2.5.1.19
   Phosphoenolpyruvate + Shikimate 5-phosphate <=> 5-O-(1-Carboxyvinyl)-3-phosphoshikimate + phosphate  (cytosol)
   Genes: 1169270.3.1493_6.peg

7. chorismate synthase, EC 4.2.3.5
   5-O-(1-Carboxyvinyl)-3-phosphoshikimate => chorismate + phosphate  (cytosol)
   Genes: 1169270.3.1495.peg

8. chorismate mutase, EC 5.4.99.5
   chorismate => Prephenate  (cytosol)
   Genes: 1169270.3.1758_10.peg

9. L-arogenate:2-oxoglutarate aminotransferase, EC 2.6.1.57
   L-Arogenate + Oxaloacetate <=> L-aspartate + Prephenate  (cytosol)
   Genes: 1169270.3.1959_21.peg or 1169270.3.698_17.peg

10. prephenate dehydratase, EC 4.2.1.51
   H+ + Prephenate => CO2 + H2O + keto-phenylpyruvate  (cytosol)
   Genes: 1169270.3.1938_13.peg

11. Phenylalanine Transaminase, EC 2.6.1.1, 2.6.1.42, 2.6.1.5, 2.6.1.57, 2.6.1.58, 2.6.1.9
   2-Oxoglutarate + L-phenylalanine <=> L-glutamate + keto-phenylpyruvate  (cytosol)
   Genes: 1169270.3.1959_21.peg or 1169270.3.698_17.peg